L_sakei_subsp_sakei (behzadk/ParaGEM): Methylglyoxal Metabolism
Organism: an organism or community that the file does not name
4 reactions and 4 genes.
The model file names no subsystems; reactions are grouped by the subsystem or pathway that their identifiers have in BiGG, VMH, KEGG or MetaCyc, so a group may be only a fragment of its pathway.

1. Hydroxyacylglutathione hydrolase (GLYOX), EC 3.1.2.6
   H2O + (R)-S-Lactoylglutathione -> Reduced glutathione + H+ + D-Lactate  (cytosol)
   Genes: KRK71605_1

2. Methylglyoxal synthase (MGSA), EC 4.2.3.3
   Dihydroxyacetone phosphate -> Methylglyoxal + Phosphate  (cytosol)
   Genes: KRK69542_1 (can also be spontaneous)

3. Aldose reductase (methylglyoxal) (ALR2), EC 1.1.1.-
   H+ + Methylglyoxal + NADPH -> Acetol + NADP+  (cytosol)
   Genes: KRK71217_1

4. L-Lactaldehyde:NADP+ 1-oxidoreductase (LALDO3), EC 1.2.1.49
   H+ + Methylglyoxal + NADPH -> L-Lactaldehyde + NADP+  (cytosol)
   Genes: KRK72389_1